Methane metabolism in Streptococcus pyogenes STAB1102
Subsystem of 1437008.3 (emmamglass/Bacterial_Pathogens_GENRE_Database), a genome-scale metabolic model of Streptococcus pyogenes STAB1102. It holds 7 reactions and 6 genes.
The model file names no subsystems; reactions are grouped by the subsystem or pathway that their identifiers have in BiGG, VMH, KEGG or MetaCyc, so a group may be only a fragment of its pathway.
The model names genes by KEGG entries, such as msj:MSSAC_0660. These are probably homologs, not this organism's own genes.

- 7,8-didemethyl-8-hydroxy-5-deazariboflavin + lactyl-(2)-diphospho-(5')-guanosine -> 10-[(2S,3S,4R)-5-{[(1S)-1-carboxylatoethyl phosphonato]oxy}-2,3,4-trihydroxypentyl]-8-hydroxy- 2,4-dioxo-2H,3H,4H,10H-pyrimido[4,5-b]quinolin-3-ide + H+ + GMP in the cytosol. (2S)-Lactyl-2-Diphospho-5'-Guanosine:7,8-Didemethyl-8-Hydroxy-5-Deazariboflavin Lactylphosphotransferase (EC 2.7.8.28), encoded by msj:MSSAC_0660.
- 10-[(2S,3S,4R)-5-{[(1S)-1-carboxylatoethyl phosphonato]oxy}-2,3,4-trihydroxypentyl]-8-hydroxy- 2,4-dioxo-2H,3H,4H,10H-pyrimido[4,5-b]quinolin-3-ide + L-Glutamate + GTP -> Coenzyme F420-1 + Phosphate + GDP + H+ in the cytosol. L-glutamate:coenzyme F420-0 ligase (GDP-forming) (EC 6.3.2.31), encoded by soz:Spy49_0453.
- Coenzyme F420-1 + L-Glutamate + GTP -> Coenzyme F420 + Phosphate + GDP + H+ in the cytosol. L-glutamate:coenzyme F420-1 ligase (GDP-forming) (EC 6.3.2.34), encoded by soz:Spy49_0453.
- H4MPT + L-Serine <-> 5,10-Methylenetetrahydromethanopterin + H2O + Glycine in the cytosol. 5,10-methylenetetrahydromethanopterin:glycine hydroxymethyltransferase (EC 2.1.2.-, 2.1.2.1), encoded by stz:SPYALAB49_000864.
- ATP + D-fructose-6-phosphate <-> D-fructose-1,6-bisphosphate + ADP + H+ in the cytosol. Phosphofructokinase (EC 2.7.1.11), encoded by spm:spyM18_1231.
- Glycerone-phosphate + Glyceraldehyde3-phosphate <-> D-fructose-1,6-bisphosphate in the cytosol. Fructose-Bisphosphate Aldolase, Putative (EC 4.1.2.13), encoded by stg:MGAS15252_1451.
- S-Formylglutathione + H2O <-> GSH + Formate + H+ in the cytosol. S-FORMYLGLUTATHIONE-HYDROLASE-RXN (EC 3.1.2.12), encoded by pgi:PG_0425.

Genes: soz:Spy49_0453, msj:MSSAC_0660, stz:SPYALAB49_000864, spm:spyM18_1231, pgi:PG_0425, stg:MGAS15252_1451